Selenocompound metabolism in Granulibacter bethesdensis (strain ATCC BAA-1260 / CGDNIH1)
Subsystem of Path2Models BMID000000140304, a genome-scale metabolic model of Granulibacter bethesdensis (strain ATCC BAA-1260 / CGDNIH1). It holds 9 reactions and 14 genes.
The model assigns no subsystems; reactions are grouped by the KEGG pathway of their KEGG reaction, so a group may be only a fragment of its pathway. Arrows are two-way because the pipeline did not curate directions.

reaction | equation | compartment | EC | gene rule | PMID
Hydrogen selenide:NADP+ oxidoreductase | 2 H(+) + 3 H2O + 3 NADP(+) + hydrogen selenide ⇌ 5 H(+) + selenous acid + 3 NADPH | intracellular | 1.8.1.2, 1.8.1.9 | GbCGDNIH1_0720 or GbCGDNIH1_2006 | -
R09367 | H(+) + selenous acid + 4 glutathione ⇌ glutathione disulfide(2-) + 3 H2O + selenodiglutathione(2-) | intracellular | - | - | -
L-selenocysteine selenide-lyase (L-alanine-forming) | H(+) + L-alanine zwitterion + an oxidized electron acceptor + hydrogen selenide ⇌ AH2 + L-selenocysteine zwitterion | intracellular | 4.4.1.16 | GbCGDNIH1_1322 or MetaCyc_GHON_1992_MONOMER | -
ATP:selenate adenylyltransferase | 2 H(+) + selenic acid + ATP ⇌ 2 H(+) + diphosphate(3-) + adenosine 5'-phosphoselenate | intracellular | 2.7.7.4 | GbCGDNIH1_1847 or GbCGDNIH1_2160 or MetaCyc_GHON_1894_MONOMER or MetaCyc_GHON_2210_MONOMER | -
Selenomethionine:tRNAMet ligase (AMP-forming) | diphosphate(3-) + AMP + Sem-tRNA(Met) ⇌ L-selenomethionine + ATP + tRNA(Met) | intracellular | 6.1.1.10 | GbCGDNIH1_1077 | -
5-methyltetrahydropteroyltri-L-glutamate:L-selenohomocysteine Se-methyltransferase | 5 H(+) + L-selenomethionine + tetrahydropteroyltri-L-glutamate(4-) ⇌ 5 H(+) + selenohomocysteine + 5-methyltetrahydropteroyltri-L-glutamate(4-) | intracellular | 2.1.1.13, 2.1.1.14 | GbCGDNIH1_0151 or GbCGDNIH1_0783 or MetaCyc_GHON_804_MONOMER | -
Selenocystathionine L-homocysteine-lyase (deaminating) | 2 H(+) + NH4(+) + pyruvate + selenohomocysteine ⇌ 2 H(+) + L-selenocystathionine + H2O | intracellular | 4.4.1.8 | GbCGDNIH1_0970 or MetaCyc_GHON_997_MONOMER | -
Se-methyl-L-selenocysteine methaneselenol-lyase (deaminating; pyruvate-forming) | H2O + Se-methyl-L-selenocysteine zwitterion ⇌ NH4(+) + pyruvate + methylselenol | intracellular | 4.4.1.16 | GbCGDNIH1_1322 | -
methaneselenol:NADP+ oxidoreductase | 2 H2O + 2 NADP(+) + methylselenol ⇌ 2 H(+) + Methylselenic acid + 2 NADPH | intracellular | 1.8.1.9 | GbCGDNIH1_0720 or GbCGDNIH1_2006 | -

Genes: GbCGDNIH1_0720, GbCGDNIH1_2006, GbCGDNIH1_1077, GbCGDNIH1_1322, MetaCyc_GHON_1992_MONOMER, GbCGDNIH1_1847, GbCGDNIH1_2160, MetaCyc_GHON_1894_MONOMER, MetaCyc_GHON_2210_MONOMER, GbCGDNIH1_0970, MetaCyc_GHON_997_MONOMER, GbCGDNIH1_0151, GbCGDNIH1_0783, MetaCyc_GHON_804_MONOMER